Metabolic pathways - Niallia taxi (part 7 of 8)
KEGG pathway ntx01100
Organism: Niallia taxi (Prokaryotes > Bacteria > Bacilli > Niallia)
Projected from a reference pathway through KEGG orthologs, so not all of it need apply to this organism.

## Further reactions
  3-Hydroxyanthranilate <=> Cinnavalininate. 2 3-Hydroxyanthranilate + 4 Oxygen <=> Cinnavalininate + 2 Superoxide + 2 Hydrogen peroxide + 2 H+ (R02670, EC 1.11.1.6). Catalysed by catalase: katA (NQZ71_05570), NQZ71_12045, NQZ71_24010, NQZ71_24200.
  Nicotinate D-ribonucleotide <=> Nicotinate. Nicotinate D-ribonucleotide + Diphosphate + ADP + Orthophosphate <=> Nicotinate + 5-Phospho-alpha-D-ribose 1-diphosphate + ATP + H2O + H+ (R01724, EC 6.3.4.21). Catalysed by nicotinate phosphoribosyltransferase: NQZ71_12625, NQZ71_16265.
  Nicotinate <=> Nicotinamide. Nicotinamide + H2O <=> Nicotinate + Ammonia (R01268, EC 3.5.1.19). Catalysed by nicotinamidase/pyrazinamidase: NQZ71_19220.
  Nicotinate D-ribonucleotide <=> Nicotinate D-ribonucleoside. Nicotinate D-ribonucleotide + H2O <=> Nicotinate D-ribonucleoside + Orthophosphate (R03346, EC 3.1.3.5). Catalysed by 5'-nucleotidase / UDP-sugar diphosphatase: NQZ71_19715.
  Nicotinate D-ribonucleoside <=> Nicotinate. Nicotinate D-ribonucleoside + Orthophosphate <=> Nicotinate + alpha-D-Ribose 1-phosphate + H+ (R02295, EC 2.4.2.1). Catalysed by purine-nucleoside phosphorylase: NQZ71_08950, NQZ71_24420; purine-nucleoside phosphorylase: deoD.
  NAD+ <=> NADP+. ATP + NAD+ <=> ADP + NADP+ (R00104, EC 2.7.1.23). Catalysed by NAD+ kinase: NQZ71_17275.
  NAD+ <=> Nicotinamide. NAD+ + Histone N6-acetyl-L-lysine + H2O <=> Nicotinamide + Histone-L-lysine + O-Acetyl-ADP-ribose + H+ (R10633, EC 2.3.1.286). Catalysed by NAD-dependent protein deacetylase/lipoamidase: NQZ71_15885.
  NAD+ <=> Nicotinamide. NAD+ + Protein N6-acetyl-L-lysine + H2O <=> Nicotinamide + Protein lysine + O-Acetyl-ADP-ribose + H+ (R10634, EC 2.3.1.286). Catalysed by NAD-dependent protein deacetylase/lipoamidase: NQZ71_15885.
  dGDP <=> dGTP. dGTP + Pyruvate <=> dGDP + Phosphoenolpyruvate (R01858, EC 2.7.1.40). Catalysed by pyruvate kinase: pyk.
  dGDP <=> dGMP. ATP + dGMP <=> ADP + dGDP (R02090, EC 2.7.4.8). Catalysed by guanylate kinase: gmk.
  dCDP <=> dCMP. ATP + dCMP <=> ADP + dCDP (R01665, EC 2.7.4.25). Catalysed by CMP/dCMP kinase: cmk.
  Links Enzyme N6-(lipoyl)lysine + 4-Methyl-2-oxopentanoate and [Dihydrolipoyllysine-residue (2-methylpropanoyl)transferase] S-(3-methylbutanoyl)dihydrolipoyllysine. 4-Methyl-2-oxopentanoate + Enzyme N6-(lipoyl)lysine <=> [Dihydrolipoyllysine-residue (2-methylpropanoyl)transferase] S-(3-methylbutanoyl)dihydrolipoyllysine + CO2 (R01702, EC 1.2.4.4). Catalysed by 2-oxoisovalerate dehydrogenase E1 component subunit alpha: NQZ71_08800; 2-oxoisovalerate dehydrogenase E1 component subunit beta: NQZ71_08805.
  L-Alanine <=> Pyruvate. L-Alanine + NAD+ + H2O <=> Pyruvate + Ammonia + NADH + H+ (R00396, EC 1.4.1.1). Catalysed by alanine dehydrogenase: ald (NQZ71_02990).
  L-Alanine <=> D-Alanine (R00401, EC 5.1.1.1). Catalysed by alanine racemase: alr (NQZ71_00715).
  2,3-Dihydroxytoluene <=> 2-Hydroxy-6-keto-2,4-heptadienoate. 2,3-Dihydroxytoluene + Oxygen <=> 2-Hydroxy-6-keto-2,4-heptadienoate (R04089, EC 1.13.11.2). Catalysed by catechol 2,3-dioxygenase: NQZ71_00030.
  N(omega)-Hydroxyarginine <=> Nitric oxide. 2 N(omega)-Hydroxyarginine + Reduced flavodoxin + 2 Oxygen <=> 2 L-Citrulline + 2 Nitric oxide + Oxidized flavodoxin + 2 H2O (R11713, EC 1.14.14.47). Catalysed by nitric-oxide synthase, bacterial: NQZ71_05590.
  4-Guanidinobutanamide <=> 4-Guanidinobutanoate. 4-Guanidinobutanamide + H2O <=> 4-Guanidinobutanoate + Ammonia (R03180, EC 3.5.1.4). Catalysed by amidase: NQZ71_06625.
  L-Arginine <=> D-Arginine (R00567, EC 5.1.1.10). Catalysed by amino-acid racemase: NQZ71_00020, NQZ71_10895.
  D-Arginine <=> 5-Guanidino-2-oxopentanoate. D-Arginine + 2-Oxo acid <=> 5-Guanidino-2-oxopentanoate + D-Amino acid (R02924, EC 2.6.1.21). Catalysed by D-alanine transaminase: dat.
  L-Arginine <=> N(omega)-Hydroxyarginine. 2 L-Arginine + 2 Reduced flavodoxin + 2 Oxygen <=> 2 N(omega)-Hydroxyarginine + 2 Oxidized flavodoxin + 2 H2O (R11712, EC 1.14.14.47). Catalysed by nitric-oxide synthase, bacterial: NQZ71_05590.
  L-Citrulline <=> L-Arginine. 2 L-Arginine + 3 Reduced flavodoxin + 4 Oxygen <=> 2 L-Citrulline + 2 Nitric oxide + 3 Oxidized flavodoxin + 4 H2O (R11711, EC 1.14.14.47). Catalysed by nitric-oxide synthase, bacterial: NQZ71_05590.
  Indole <=> L-Tryptophan. L-Serine + Indole <=> L-Tryptophan + H2O (R00674, EC 4.2.1.20). Catalysed by tryptophan synthase alpha chain: trpA; tryptophan synthase beta chain: trpB.
  Pyridoxamine phosphate <=> Pyridoxamine. ATP + Pyridoxamine <=> ADP + Pyridoxamine phosphate (R02493, EC 2.7.1.35). Catalysed by pyridoxine kinase: pdxK.
  D-Glucono-1,5-lactone <=> beta-D-Glucose. beta-D-Glucose + NAD+ <=> D-Glucono-1,5-lactone + NADH + H+ (R01520, EC 1.1.1.47). Catalysed by glucose 1-dehydrogenase: gdh (NQZ71_16145).
  D-Glucono-1,5-lactone <=> beta-D-Glucose. beta-D-Glucose + NADP+ <=> D-Glucono-1,5-lactone + NADPH + H+ (R01521, EC 1.1.1.47). Catalysed by glucose 1-dehydrogenase: gdh.
  D-Gluconic acid <=> 6-Phospho-D-gluconate. ATP + D-Gluconic acid <=> ADP + 6-Phospho-D-gluconate (R01737, EC 2.7.1.12). Catalysed by gluconokinase: gntK (NQZ71_17090).
  2-Dehydro-3-deoxy-D-gluconate <=> (4S)-4,6-Dihydroxy-2,5-dioxohexanoate. 2-Dehydro-3-deoxy-D-gluconate + NAD+ <=> (4S)-4,6-Dihydroxy-2,5-dioxohexanoate + NADH + H+ (R01542, EC 1.1.1.127). Catalysed by 2-dehydro-3-deoxy-D-gluconate 5-dehydrogenase: kduD (NQZ71_10515), NQZ71_21805.
  O-Phospho-L-serine <=> L-Cysteine. O-Phospho-L-serine + Hydrogen sulfide <=> L-Cysteine + Orthophosphate (R07274, EC 2.5.1.47). Catalysed by cysteine synthase: cysK.
  Thiamine <=> 5-(2-Hydroxyethyl)-4-methylthiazole + 4-Amino-5-hydroxymethyl-2-methylpyrimidine. Thiamine + H2O <=> 4-Amino-5-hydroxymethyl-2-methylpyrimidine + 5-(2-Hydroxyethyl)-4-methylthiazole + H+ (R02133, EC 3.5.99.2). Catalysed by thiaminase (transcriptional activator TenA): tenA (NQZ71_02860).
  4-Amino-5-aminomethyl-2-methylpyrimidine <=> 4-Amino-5-hydroxymethyl-2-methylpyrimidine. 4-Amino-5-aminomethyl-2-methylpyrimidine + H2O <=> 4-Amino-5-hydroxymethyl-2-methylpyrimidine + Ammonia (R09993, EC 3.5.99.2). Catalysed by thiaminase (transcriptional activator TenA): tenA.
  Thymine <=> Thymidine. Thymidine + Orthophosphate <=> Thymine + 2-Deoxy-D-ribose 1-phosphate (R01570, EC 2.4.2.2). Catalysed by pyrimidine-nucleoside phosphorylase: NQZ71_08955.
  Thymidine <=> dTMP. ATP + Thymidine <=> ADP + dTMP (R01567, EC 2.7.1.21). Catalysed by thymidine kinase: NQZ71_03390.
  dTTP <=> dTMP. dTTP + H2O <=> dTMP + Diphosphate (R11323, EC 3.6.1.-). Catalysed by nucleoside triphosphate pyrophosphatase: NQZ71_07575.
  Thymidine <=> dTMP. dTMP + H2O <=> Thymidine + Orthophosphate (R01569, EC 3.1.3.5). Catalysed by 5'-nucleotidase / UDP-sugar diphosphatase: NQZ71_19715.
  3-Hydroxypimeloyl-CoA <=> 3-Oxopimeloyl-CoA. 3-Hydroxypimeloyl-CoA + NAD+ <=> 3-Oxopimeloyl-CoA + NADH + H+ (R05305, EC 1.1.1.35). Catalysed by 3-hydroxyacyl-CoA dehydrogenase: NQZ71_05775.
  Biotin <=> Biotinyl-5'-AMP. ATP + Biotin <=> Diphosphate + Biotinyl-5'-AMP (R01074, EC 6.3.4.15). Catalysed by BirA family transcriptional regulator, biotin operon repressor / biotin---[acetyl-CoA-carboxylase] ligase: NQZ71_09370.
  Biotinyl-5'-AMP <=> Holo-[carboxylase]. Biotinyl-5'-AMP + Apo-[carboxylase] <=> AMP + Holo-[carboxylase] (R05145, EC 6.3.4.15). Catalysed by BirA family transcriptional regulator, biotin operon repressor / biotin---[acetyl-CoA-carboxylase] ligase: NQZ71_09370.
  Allantoate <=> (S)-Ureidoglycine. Allantoate + H2O <=> (S)-Ureidoglycine + Ammonia + CO2 (R02423, EC 3.5.3.9). Catalysed by allantoate deiminase: allC (NQZ71_05025), NQZ71_11765, NQZ71_19470.
  Urea <=> Urea-1-carboxylate. ATP + Urea + HCO3- <=> ADP + Orthophosphate + Urea-1-carboxylate (R00774, EC 6.3.4.6). Catalysed by urea/guanidine carboxylase: uca (NQZ71_19860).
  Urea-1-carboxylate <=> CO2. Urea-1-carboxylate + H2O <=> 2 CO2 + 2 Ammonia (R00005, EC 3.5.1.54). Catalysed by allophanate hydrolase: atzF (NQZ71_19855).
  HCO3- <=> CO2. HCO3- + H+ <=> CO2 + H2O (R10092, EC 4.2.1.1). Catalysed by carbonic anhydrase: NQZ71_06525.
  (S)-Ureidoglycine <=> Glycine. (S)-Ureidoglycine + Glyoxylate <=> Glycine + Oxalureate (R10908, EC 2.6.1.112). Catalysed by (S)-ureidoglycine---glyoxylate transaminase: NQZ71_05030.
  Starch <=> Dextrin. Starch <=> Dextrin + Maltose (R02112, EC 3.2.1.1, 3.2.1.133). Catalysed by alpha-amylase: NQZ71_12095, NQZ71_21255; cyclomaltodextrinase / maltogenic alpha-amylase / neopullulanase: NQZ71_17575.
  Cyclomaltodextrin <=> Maltodextrin. Cyclomaltodextrin + H2O <=> Maltodextrin (R03122, EC 3.2.1.54). Catalysed by cyclomaltodextrinase / maltogenic alpha-amylase / neopullulanase: NQZ71_17575.
  Maltodextrin <=> Maltose. Maltodextrin + H2O <=> Maltose (R11262, EC 3.2.1.1, 3.2.1.133). Catalysed by alpha-amylase: NQZ71_12095, NQZ71_21255; cyclomaltodextrinase / maltogenic alpha-amylase / neopullulanase: NQZ71_17575.
  Maltose <=> D-Glucose. Maltose + H2O <=> 2 D-Glucose (R00028, EC 3.2.1.20). Catalysed by alpha-glucosidase: NQZ71_00055.
  S-Adenosyl-L-homocysteine <=> S-Inosyl-L-homocysteine. S-Adenosyl-L-homocysteine + H2O <=> S-Inosyl-L-homocysteine + Ammonia (R00193, EC 3.5.4.28). Catalysed by 5-methylthioadenosine/S-adenosylhomocysteine deaminase: NQZ71_00790, NQZ71_19475.
  Tetrahydrobiopterin <=> 7,8-Dihydrobiopterin. Tetrahydrobiopterin + NADP+ <=> 7,8-Dihydrobiopterin + NADPH + H+ (R11765, EC 1.5.1.3). Catalysed by dihydrofolate reductase: NQZ71_09755.
  Naringenin 7-O-beta-D-glucoside <=> Naringin. Naringin + H2O <=> Naringenin 7-O-beta-D-glucoside + beta-L-Rhamnose (R13064, EC 3.2.1.40). Catalysed by alpha-L-rhamnosidase: NQZ71_10275.
  Naringenin <=> Naringenin 7-O-beta-D-glucoside. Naringenin 7-O-beta-D-glucoside + H2O <=> Naringenin + beta-D-Glucose (R13081, EC 3.2.1.21). Catalysed by beta-glucosidase: bglX, NQZ71_23090, NQZ71_24780, NQZ71_24880, NQZ71_25500, NQZ71_25505; beta-glucosidase: NQZ71_02940.
  Tyramine <=> 4-Hydroxyphenylacetaldehyde. Tyramine + H2O + Oxygen <=> 4-Hydroxyphenylacetaldehyde + Ammonia + Hydrogen peroxide (R02382, EC 1.4.3.21). Catalysed by primary-amine oxidase: NQZ71_10590.
  L-2,4-Diaminobutanoate <=> 1,3-Diaminopropane. L-2,4-Diaminobutanoate <=> 1,3-Diaminopropane + CO2 (R07650, EC 4.1.1.86). Catalysed by L-2,4-diaminobutyrate decarboxylase: NQZ71_24225.
  1,3-Diaminopropane <=> 3-Aminopropanal. 1,3-Diaminopropane + Oxygen + H2O <=> 3-Aminopropanal + Ammonia + Hydrogen peroxide (R03139, EC 1.4.3.21). Catalysed by primary-amine oxidase: NQZ71_10590.
  (S)-4-Hydroxymandelonitrile <=> Dhurrin. Dhurrin + H2O <=> (S)-4-Hydroxymandelonitrile + beta-D-Glucose (R10035, EC 3.2.1.21). Catalysed by beta-glucosidase: bglX, NQZ71_23090, NQZ71_24780, NQZ71_24880, NQZ71_25500, NQZ71_25505; beta-glucosidase: NQZ71_02940.
  N-Acylsphingosine <=> Glucosylceramide. Glucosylceramide + H2O <=> D-Glucose + N-Acylsphingosine (R01498, EC 3.2.1.45). Catalysed by glucosylceramidase: NQZ71_24875.
  Reduced FMN <=> FMN. Reduced FMN + NADP+ <=> FMN + NADPH + H+ (R05706, EC 1.5.1.38, 1.5.1.39). Catalysed by FMN reductase: ssuE; FMN reductase (NADPH): nfsA (NQZ71_18270), nfsA (NQZ71_26100); FMN reductase [NAD(P)H]: NQZ71_06260.
  L-Ribulose 5-phosphate <=> L-Ribulose. ATP + L-Ribulose <=> ADP + L-Ribulose 5-phosphate (R02439, EC 2.7.1.16). Catalysed by L-ribulokinase: araB; ribulokinase: NQZ71_24610.
  S-(Hydroxymethyl)glutathione <=> S-Formylglutathione. S-(Hydroxymethyl)glutathione + NAD+ <=> S-Formylglutathione + NADH + H+ (R06983, EC 1.1.1.284). Catalysed by S-(hydroxymethyl)glutathione dehydrogenase / alcohol dehydrogenase: NQZ71_13455, NQZ71_22490.
  Molybdoenzyme molybdenum cofactor <=> Guanylyl molybdenum cofactor. Molybdoenzyme molybdenum cofactor + GTP <=> Guanylyl molybdenum cofactor + Diphosphate (R11581, EC 2.7.7.77). Catalysed by molybdenum cofactor guanylyltransferase: NQZ71_20490.
  Ureidoacrylate <=> Aminoacrylate. Ureidoacrylate + H2O <=> Aminoacrylate + Carbamate (R09980, EC 3.5.1.110). Catalysed by ureidoacrylate peracid hydrolase: NQZ71_04585.
  Dopamine <=> 3,4-Dihydroxyphenylacetaldehyde. Dopamine + H2O + Oxygen <=> 3,4-Dihydroxyphenylacetaldehyde + Ammonia + Hydrogen peroxide (R04300, EC 1.4.3.21). Catalysed by primary-amine oxidase: NQZ71_10590.
  5-Oxoproline <=> L-Glutamate. ATP + 5-Oxoproline + 2 H2O <=> ADP + Orthophosphate + L-Glutamate (R00251, EC 3.5.2.9). Catalysed by 5-oxoprolinase (ATP-hydrolysing) subunit A: NQZ71_00490.
  Propanoate <=> Propanoyl-CoA. ATP + Propanoate + CoA <=> AMP + Diphosphate + Propanoyl-CoA (R00925, EC 6.2.1.1). Catalysed by acetyl-CoA synthetase: acsA, NQZ71_06875.
  Propanoate <=> Propanoyl phosphate. ATP + Propanoate <=> ADP + Propanoyl phosphate (R01353, EC 2.7.2.1). Catalysed by acetate kinase: NQZ71_06920.
  D-Tagatose 6-phosphate <=> D-Tagatose 1,6-bisphosphate. D-Tagatose 6-phosphate + ATP <=> D-Tagatose 1,6-bisphosphate + ADP (R03236, EC 2.7.1.11). Catalysed by 6-phosphofructokinase 1: NQZ71_03770, pfkA.
  D-Tagatose 6-phosphate <=> D-Tagatose 1,6-bisphosphate. CTP + D-Tagatose 6-phosphate <=> CDP + D-Tagatose 1,6-bisphosphate (R03237, EC 2.7.1.11). Catalysed by 6-phosphofructokinase 1: NQZ71_03770, pfkA.
  D-Tagatose 6-phosphate <=> D-Tagatose 1,6-bisphosphate. UTP + D-Tagatose 6-phosphate <=> UDP + D-Tagatose 1,6-bisphosphate (R03238, EC 2.7.1.11). Catalysed by 6-phosphofructokinase 1: NQZ71_03770, pfkA.
  D-Tagatose 6-phosphate <=> D-Tagatose 1,6-bisphosphate. ITP + D-Tagatose 6-phosphate <=> IDP + D-Tagatose 1,6-bisphosphate (R03239, EC 2.7.1.11). Catalysed by 6-phosphofructokinase 1: NQZ71_03770, pfkA.
  myo-Inositol 4-phosphate <=> myo-Inositol. myo-Inositol 4-phosphate + H2O <=> myo-Inositol + Orthophosphate (R01186, EC 3.1.3.25). Catalysed by myo-inositol-1(or 4)-monophosphatase: NQZ71_15545.
  4-Aminobutyraldehyde <=> 4-Aminobutanoate. 4-Aminobutyraldehyde + NADP+ + H2O <=> 4-Aminobutanoate + NADPH + H+ (R01986, EC 1.2.1.3). Catalysed by aldehyde dehydrogenase (NAD+): NQZ71_11640, NQZ71_20725.
  4-Aminobutyraldehyde <=> 4-Aminobutanoate. 4-Aminobutyraldehyde + NAD+ + H2O <=> 4-Aminobutanoate + NADH + H+ (R02549, EC 1.2.1.3). Catalysed by aldehyde dehydrogenase (NAD+): NQZ71_11640, NQZ71_20725.
  N-Methylputrescine <=> 1-Methylpyrrolinium. N-Methylputrescine + Oxygen + H+ <=> 1-Methylpyrrolinium + Hydrogen peroxide + Ammonia (R04027, EC 1.4.3.21). Catalysed by primary-amine oxidase: NQZ71_10590.
  Agmatine <=> N1-[(S)-3-amino-3-carboxypropyl]agmatine. N1-[(S)-3-amino-3-carboxypropyl]agmatine + NADP+ + H2O <=> Agmatine + L-Aspartate 4-semialdehyde + NADPH + H+ (R13291, EC 1.5.1.55). Catalysed by carboxyaminopropylagmatine dehydrogenase: NQZ71_06310.
  N1-[(S)-3-amino-3-carboxypropyl]agmatine <=> N1-(3-Aminopropyl)agmatine. N1-[(S)-3-amino-3-carboxypropyl]agmatine <=> N1-(3-Aminopropyl)agmatine + CO2 (R13284, EC 4.1.1.127). Catalysed by carboxyaminopropylagmatine decarboxylase: nspC (NQZ71_06305).
  3,4-Dihydroxymandelaldehyde <=> 3,4-Dihydroxyphenylethyleneglycol. 3,4-Dihydroxyphenylethyleneglycol + NAD+ <=> 3,4-Dihydroxymandelaldehyde + NADH + H+ (R04880, EC 1.1.1.1). Catalysed by S-(hydroxymethyl)glutathione dehydrogenase / alcohol dehydrogenase: NQZ71_13455, NQZ71_22490; acetaldehyde dehydrogenase / alcohol dehydrogenase: adhE.
  L-Glutamate 5-semialdehyde <=> L-Glutamate. L-Glutamate 5-semialdehyde + NAD+ + H2O <=> L-Glutamate + NADH + H+ (R00245, EC 1.2.1.88). Catalysed by 1-pyrroline-5-carboxylate dehydrogenase: pruA.
  3'-Phosphoadenylyl sulfate <=> Adenylyl sulfate. 3'-Phosphoadenylyl sulfate + H2O <=> Adenylyl sulfate + Orthophosphate (R00508, EC 3.1.3.7). Catalysed by bifunctional oligoribonuclease and PAP phosphatase NrnA: NQZ71_06970.
  Galactitol <=> Galactitol 1-phosphate. Galactitol + Protein N(pi)-phospho-L-histidine <=> Galactitol 1-phosphate + Protein histidine (R05570, EC 2.7.1.200). Catalysed by galactitol PTS system EIIA component: NQZ71_11455; galactitol PTS system EIIB component: NQZ71_11465; galactitol PTS system EIIC component: NQZ71_11460.
  D-Galactose <=> D-Tagatose (R13545, EC 5.3.1.4). Catalysed by L-arabinose isomerase: araA.
  Arabinan <=> L-Arabinose. Arabinan + H2O <=> Arabinan + L-Arabinose (R01762, EC 3.2.1.55). Catalysed by alpha-L-arabinofuranosidase: NQZ71_03980, NQZ71_16835, NQZ71_16845.
  Lactose <=> alpha-D-Glucose + D-Galactose. Lactose + H2O <=> alpha-D-Glucose + D-Galactose (R01678, EC 3.2.1.23). Catalysed by beta-galactosidase: NQZ71_10365, NQZ71_11865.
  Raffinose <=> Sucrose. Raffinose + H2O <=> D-Galactose + Sucrose (R01103, EC 3.2.1.22). Catalysed by alpha-galactosidase: NQZ71_17065, NQZ71_25120; alpha-galactosidase: NQZ71_05485, NQZ71_20145, NQZ71_25110.
  Raffinose <=> Melibiose. Raffinose + H2O <=> Melibiose + D-Fructose (R02410, EC 3.2.1.26). Catalysed by beta-fructofuranosidase: NQZ71_05340, NQZ71_21340.
  Melibiose <=> D-Glucose. Melibiose + H2O <=> D-Galactose + D-Glucose (R01101, EC 3.2.1.22). Catalysed by alpha-galactosidase: NQZ71_17065, NQZ71_25120; alpha-galactosidase: NQZ71_05485, NQZ71_20145, NQZ71_25110.
  Stachyose <=> D-Gal alpha 1->6D-Gal alpha 1->6D-Glucose. Stachyose + H2O <=> D-Gal alpha 1->6D-Gal alpha 1->6D-Glucose + D-Fructose (R03635, EC 3.2.1.26). Catalysed by beta-fructofuranosidase: NQZ71_05340, NQZ71_21340.
  D-Gal alpha 1->6D-Gal alpha 1->6D-Glucose <=> D-Galactose. D-Gal alpha 1->6D-Gal alpha 1->6D-Glucose + H2O <=> D-Galactose + Melibiose (R05549, EC 3.2.1.22). Catalysed by alpha-galactosidase: NQZ71_17065, NQZ71_25120; alpha-galactosidase: NQZ71_05485, NQZ71_20145, NQZ71_25110.
  Raffinose <=> Stachyose. Stachyose + H2O <=> Raffinose + D-Galactose (R03634, EC 3.2.1.22). Catalysed by alpha-galactosidase: NQZ71_17065, NQZ71_25120; alpha-galactosidase: NQZ71_05485, NQZ71_20145, NQZ71_25110.
  sn-Glycerol 3-phosphate <=> Glycerone phosphate. sn-Glycerol 3-phosphate + NAD+ <=> Glycerone phosphate + NADH + H+ (R00842, EC 1.1.1.94). Catalysed by glycerol-3-phosphate dehydrogenase (NAD(P)+): NQZ71_09225.
  sn-Glycerol 3-phosphate <=> Glycerone phosphate. sn-Glycerol 3-phosphate + NADP+ <=> Glycerone phosphate + NADPH + H+ (R00844, EC 1.1.1.94). Catalysed by glycerol-3-phosphate dehydrogenase (NAD(P)+): NQZ71_09225.
  sn-Glycerol 3-phosphate <=> Glycerol. ATP + Glycerol <=> ADP + sn-Glycerol 3-phosphate (R00847, EC 2.7.1.30). Catalysed by glycerol kinase: glpK (NQZ71_05285), glpK (NQZ71_10050).
  sn-Glycerol 3-phosphate <=> Glycerone phosphate. sn-Glycerol 3-phosphate + FAD <=> Glycerone phosphate + FADH2 (R00848, EC 1.1.5.3). Catalysed by glycerol-3-phosphate dehydrogenase: NQZ71_10055.
  sn-Glycerol 3-phosphate <=> 1-Acyl-sn-glycerol 3-phosphate. Acyl phosphate + sn-Glycerol 3-phosphate <=> 1-Acyl-sn-glycerol 3-phosphate + Orthophosphate (R12241, EC 2.3.1.275). Catalysed by acyl phosphate:glycerol-3-phosphate acyltransferase: plsY (NQZ71_00180), plsY (NQZ71_12755).
  1,2-Diacyl-sn-glycerol <=> Phosphatidate. ATP + 1,2-Diacyl-sn-glycerol <=> ADP + Phosphatidate (R02240, EC 2.7.1.107). Catalysed by diacylglycerol kinase (ATP): NQZ71_08220; diacylglycerol kinase (ATP): NQZ71_00150.
  1,2-Diacyl-sn-glycerol <=> 3-D-Glucosyl-1,2-diacylglycerol. UDP-glucose + 1,2-Diacyl-sn-glycerol <=> UDP + 3-D-Glucosyl-1,2-diacylglycerol (R02689, EC 2.4.1.315). Catalysed by processive 1,2-diacylglycerol beta-glucosyltransferase: NQZ71_12230.
  3-D-Glucosyl-1,2-diacylglycerol <=> Diglucosyldiacylglycerol. 3-D-Glucosyl-1,2-diacylglycerol + UDP-glucose <=> Diglucosyldiacylglycerol + UDP (R04377, EC 2.4.1.315). Catalysed by processive 1,2-diacylglycerol beta-glucosyltransferase: NQZ71_12230.
  Diglucosyldiacylglycerol <=> Glycerophosphoglycoglycerolipid. Phosphatidylglycerol + Diglucosyldiacylglycerol <=> 1,2-Diacyl-sn-glycerol + Glycerophosphoglycoglycerolipid (R05081, EC 2.7.8.20). Catalysed by lipoteichoic acid synthase: NQZ71_12945, NQZ71_20190.
  alpha-Kojibiosyldiacylglycerol <=> Glycerophosphoglycoglycerolipid. Phosphatidylglycerol + alpha-Kojibiosyldiacylglycerol <=> 1,2-Diacyl-sn-glycerol + Glycerophosphoglycoglycerolipid (R10849, EC 2.7.8.20). Catalysed by lipoteichoic acid synthase: NQZ71_12945, NQZ71_20190.
  N-Acetyl-D-glucosamine 6-phosphate <=> D-Glucosamine 6-phosphate. N-Acetyl-D-glucosamine 6-phosphate + H2O <=> D-Glucosamine 6-phosphate + Acetate (R02059, EC 3.5.1.25). Catalysed by N-acetylglucosamine-6-phosphate deacetylase: nagA (NQZ71_17055).
  N-Acetyl-D-glucosamine 6-phosphate <=> N-Acetyl-D-mannosamine 6-phosphate (R02087, EC 5.1.3.9). Catalysed by N-acylglucosamine-6-phosphate 2-epimerase: NQZ71_24435.
  N-Acetyl-D-glucosamine 6-phosphate <=> N-Acetylmuramic acid 6-phosphate. (R)-Lactate + N-Acetyl-D-glucosamine 6-phosphate <=> N-Acetylmuramic acid 6-phosphate + H2O (R08555, EC 4.2.1.126). Catalysed by N-acetylmuramic acid 6-phosphate etherase: murQ (NQZ71_16435), murQ (NQZ71_17040).
  Lactosylceramide <=> Globotriaosylceramide. H2O + Globotriaosylceramide <=> D-Galactose + Lactosylceramide (R05961, EC 3.2.1.22). Catalysed by alpha-galactosidase: NQZ71_17065, NQZ71_25120; alpha-galactosidase: NQZ71_05485, NQZ71_20145, NQZ71_25110.
  Globotriaosylceramide <=> Globoside. H2O + Globoside <=> N-Acetyl-D-galactosamine + Globotriaosylceramide (R05963, EC 3.2.1.52). Catalysed by hexosaminidase: NQZ71_24680.
  GM3 <=> GM2. GM2 + H2O <=> GM3 + N-Acetyl-D-galactosamine (R06004, EC 3.2.1.52). Catalysed by hexosaminidase: NQZ71_24680.
  5-Dehydro-4-deoxy-D-glucuronate <=> (4S)-4,6-Dihydroxy-2,5-dioxohexanoate (R04383, EC 5.3.1.17). Catalysed by 4-deoxy-L-threo-5-hexosulose-uronate ketol-isomerase: kduI (NQZ71_10510).
  CDP-diacylglycerol <=> Phosphatidylglycerophosphate. CDP-diacylglycerol + sn-Glycerol 3-phosphate <=> CMP + Phosphatidylglycerophosphate (R01801, EC 2.7.8.5). Catalysed by CDP-diacylglycerol---glycerol-3-phosphate 3-phosphatidyltransferase: pgsA (NQZ71_14520).
  Phosphatidylglycerophosphate <=> Phosphatidylglycerol. Phosphatidylglycerophosphate + H2O <=> Phosphatidylglycerol + Orthophosphate (R02029, EC 3.1.3.27). Catalysed by phosphatidylglycerophosphatase: NQZ71_08030; phosphatidylglycerophosphatase B: NQZ71_10035.
  Cardiolipin <=> Phosphatidylglycerol. 2 Phosphatidylglycerol <=> Cardiolipin + Glycerol (R07390, EC 2.7.8.-). Catalysed by cardiolipin synthase A/B: cls (NQZ71_03345), cls (NQZ71_06540), cls (NQZ71_17325).
  Cardiolipin <=> Phosphatidylglycerol. Phosphatidylglycerol + Phosphatidylethanolamine <=> Cardiolipin + Ethanolamine (R11062, EC 2.7.8.-). Catalysed by cardiolipin synthase C: NQZ71_03915.
  D-Glucose 6-phosphate <=> D-Glucose. ATP + D-Glucose <=> ADP + D-Glucose 6-phosphate (R00299, EC 2.7.1.2). Catalysed by glucokinase: NQZ71_08460.
  D-Glucose 6-phosphate <=> D-Fructose 6-phosphate (R00771, EC 5.3.1.9). Catalysed by glucose-6-phosphate isomerase: NQZ71_06135.
  D-Ornithine <=> 5-Amino-2-oxopentanoic acid. D-Ornithine + 2-Oxo acid <=> 5-Amino-2-oxopentanoic acid + D-Amino acid (R02459, EC 2.6.1.21). Catalysed by D-alanine transaminase: dat.
  Lactosylceramide <=> Glucosylceramide. Lactosylceramide + H2O <=> Glucosylceramide + D-Galactose (R03355, EC 3.2.1.23). Catalysed by beta-galactosidase: NQZ71_10365, NQZ71_11865.
  Lactosylceramide sulfate <=> Gangliotriaosylceramide-II3 sulfate. Gangliotriaosylceramide-II3 sulfate + H2O <=> Lactosylceramide sulfate + N-Acetyl-D-galactosamine (R12963, EC 3.2.1.52). Catalysed by hexosaminidase: NQZ71_24680.
  Glutathione <=> Cys-Gly. Glutathione + H2O <=> Cys-Gly + L-Glutamate (R00494, EC 3.4.19.13). Catalysed by gamma-glutamyltranspeptidase / glutathione hydrolase: NQZ71_04570, ggt (NQZ71_07035).
  Cys-Gly <=> Glycine + L-Cysteine. Cys-Gly + H2O <=> L-Cysteine + Glycine (R00899, EC 3.4.11.1). Catalysed by leucyl aminopeptidase: NQZ71_06040.
  Glutathione <=> (5-L-Glutamyl)-L-amino acid. Glutathione + L-Amino acid <=> Cys-Gly + (5-L-Glutamyl)-L-amino acid (R01262, EC 2.3.2.2). Catalysed by gamma-glutamyltranspeptidase / glutathione hydrolase: NQZ71_04570, ggt.
  R-S-Glutathione <=> R-S-Cysteinylglycine. R-S-Glutathione + H2O <=> R-S-Cysteinylglycine + L-Glutamate (R03916, EC 2.3.2.2). Catalysed by gamma-glutamyltranspeptidase / glutathione hydrolase: NQZ71_04570, ggt.
  R-S-Cysteinylglycine <=> S-Substituted L-cysteine. R-S-Cysteinylglycine + H2O <=> S-Substituted L-cysteine + Glycine (R04951, EC 3.4.11.1). Catalysed by leucyl aminopeptidase: NQZ71_06040.
  Glutathione disulfide <=> Glutathione. Hydrogen peroxide + 2 Glutathione <=> Glutathione disulfide + 2 H2O (R00274, EC 1.11.1.9). Catalysed by glutathione peroxidase: NQZ71_09630.
  4-Hydroxy-2-oxoglutarate <=> Glyoxylate. 4-Hydroxy-2-oxoglutarate <=> Pyruvate + Glyoxylate (R00470, EC 4.1.3.42). Catalysed by 2-dehydro-3-deoxyphosphogluconate aldolase / (4S)-4-hydroxy-2-oxoglutarate aldolase: NQZ71_10500.
  L-Asparagine <=> L-Aspartate. L-Asparagine + H2O <=> L-Aspartate + Ammonia (R00485, EC 3.5.1.1). Catalysed by L-asparaginase: NQZ71_16075.
  L-Asparagine <=> L-Aspartate. ATP + L-Aspartate + L-Glutamine + H2O <=> AMP + Diphosphate + L-Asparagine + L-Glutamate (R00578, EC 6.3.5.4). Catalysed by asparagine synthase (glutamine-hydrolysing): asnB (NQZ71_06575), asnB (NQZ71_17590).
  ITP <=> IDP. ITP + H2O <=> IDP + Orthophosphate (R00719, EC 3.6.1.73). Catalysed by inosine/xanthosine triphosphatase: NQZ71_06735.
  ITP <=> IMP. ITP + H2O <=> IMP + Diphosphate (R00720, EC 3.6.1.66). Catalysed by XTP/dITP diphosphohydrolase: NQZ71_07300.
  ITP <=> IDP. ATP + IDP <=> ADP + ITP (R00722, EC 2.7.4.6). Catalysed by nucleoside-diphosphate kinase: ndk.
  Ethanol <=> Acetaldehyde. Ethanol + NADP+ <=> Acetaldehyde + NADPH + H+ (R00746, EC 1.1.1.2). Catalysed by alcohol dehydrogenase (NADP+): NQZ71_19420.
  Ethanol <=> Acetaldehyde. Ethanol + NAD+ <=> Acetaldehyde + NADH + H+ (R00754, EC 1.1.1.1). Catalysed by S-(hydroxymethyl)glutathione dehydrogenase / alcohol dehydrogenase: NQZ71_13455, NQZ71_22490; acetaldehyde dehydrogenase / alcohol dehydrogenase: adhE.
  Maltose 6'-phosphate <=> D-Glucose 6-phosphate. H2O + Maltose 6'-phosphate <=> D-Glucose + D-Glucose 6-phosphate (R00838, EC 3.2.1.122). Catalysed by maltose-6'-phosphate glucosidase: NQZ71_11205.
  D-Ribose <=> D-Ribose 5-phosphate. ATP + D-Ribose <=> ADP + D-Ribose 5-phosphate (R01051, EC 2.7.1.15). Catalysed by ribokinase: rbsK (NQZ71_22000).
  ADP-ribose <=> D-Ribose 5-phosphate. ADP-ribose + H2O <=> AMP + D-Ribose 5-phosphate (R01054, EC 3.6.1.13, 3.6.1.-). Catalysed by ADP-ribose diphosphatase: NQZ71_08915.
  Butanal <=> Butanoyl-CoA. Butanal + CoA + NAD+ <=> Butanoyl-CoA + NADH + H+ (R01172, EC 1.2.1.10). Catalysed by acetaldehyde dehydrogenase / alcohol dehydrogenase: adhE.
  2-Oxosuccinamate <=> Oxaloacetate. 2-Oxosuccinamate + H2O <=> Oxaloacetate + Ammonia (R00348, EC 3.5.1.3). Catalysed by omega-amidase: NQZ71_15810.
  Acyl-[acyl-carrier protein] <=> trans-2,3-Dehydroacyl-[acyl-carrier protein]. Acyl-[acyl-carrier protein] + NADP+ <=> trans-2,3-Dehydroacyl-[acyl-carrier protein] + NADPH + H+ (R01404, EC 1.3.1.10, 1.3.1.104). Catalysed by enoyl-[acyl-carrier protein] reductase I: fabI; enoyl-[acyl-carrier protein] reductase III: fabL.
  1,4-beta-D-Xylan <=> D-Xylose. D-Xylose + 1,4-beta-D-Xylan <=> 1,4-beta-D-Xylan + H2O (R01433, EC 3.2.1.37). Catalysed by xylan 1,4-beta-xylosidase: NQZ71_22375; xylan 1,4-beta-xylosidase: NQZ71_16320.
  2-Dehydro-3-deoxy-D-xylonate <=> Pyruvate. 2-Dehydro-3-deoxy-D-xylonate <=> Pyruvate + Glycolaldehyde (R01782, EC 4.1.2.28). Catalysed by 2-dehydro-3-deoxy-D-pentonate aldolase: NQZ71_16650.
  D-Xylose <=> D-Xylulose (R01432, EC 5.3.1.5). Catalysed by xylose isomerase: xylA.
